Protein processing in endoplasmic reticulum - Wolbachia endosymbiont of Chrysomya megacephala
KEGG pathway wem04141
Organism: Wolbachia endosymbiont of Chrysomya megacephala (Prokaryotes > Bacteria > Alphaproteobacteria > Wolbachia)
The steps and any description are KEGG's general ones. This genome's genes are matched to them by orthology.
Class: Genetic Information Processing > Folding, sorting and degradation

Genes:
* CAI20_03930: AAA family ATPase [K13525]
* CAI20_01265: molecular chaperone HtpG [K04079]
* CAI20_00430: heat-shock protein Hsp20 [K13993]
